ethylene biosynthesis II (microbes);L-proline degradation;L-arginine degradation I (arginase pathway) in an organism that the file does not name
Subsystem of test_dfba_model (Halo-GEM), a genome-scale metabolic model of an organism that the file does not name. It holds 3 reactions and 2 genes.

1. 1-pyrroline-5-carboxylate dehydrogenase;L-glutamate gamma-semialdehyde dehydrogenase;Delta1-pyrroline-5-carboxylate dehydrogenase (arm)
   H2O + L-Glutamate 5-semialdehyde + NAD+ → pmet_RXN-14116  (cytosol)

2. 1-pyrroline-5-carboxylate dehydrogenase;L-glutamate gamma-semialdehyde dehydrogenase;Delta1-pyrroline-5-carboxylate dehydrogenase (No1), EC 1.2.1.88
   pmet_RXN-14116 + 1.39269e-05 prot_TD01GL001349 → L-Glutamate + NADH + 2 H+  (cytosol)
   Genes: TD01GL001349

3. 1-pyrroline-5-carboxylate dehydrogenase;L-glutamate gamma-semialdehyde dehydrogenase;Delta1-pyrroline-5-carboxylate dehydrogenase (No2), EC 1.2.1.88
   pmet_RXN-14116 + 4.48899e-05 prot_TD01GL001351 → L-Glutamate + NADH + 2 H+  (cytosol)
   Genes: TD01GL001351

Genes: TD01GL001349, TD01GL001351